One subsystem of ectocyc_23_juillet_correct_with_REVERSE (sthiele/pyasp), a genome-scale metabolic model of an organism or community that the file does not name: 4 reactions.
The model file names no subsystems; reactions are grouped by the subsystem or pathway that their identifiers have in BiGG, VMH, KEGG or MetaCyc, so a group may be only a fragment of its pathway.

1. GA 56
   tributyrin: C15H26O6 + H2O: H2O <=> H+: H + 1,2-dibutyrin: C11H20O5 + n-butanoate: C4H7O2  (CCO-CYTOSOL)

2. GA 56
   a triacylglycerol: + H2O: H2O => a diacylglycerol: + a carboxylate: + H+: H  (CCO-CYTOSOL)

3. RXN-1602
   a diacylglycerol: + H2O: H2O => a 2-monoacylglycerol: + a fatty acid:  (CCO-CYTOSOL)

4. RXN-1603
   a 2-monoacylglycerol: => a 1-monoacylglycerol:  (CCO-CYTOSOL)

Subsystem: Triacylglycerol degradation